Organism: Mus musculus
Category: Metabolite Pathway / Metabolic
Propagated by homology from PW016179

Summary:
Phosphatidylethanolamines (PE) are a class of phospholipids that incorporate a phosphoric acid headgroup into a diacylglycerol backbone. They are the second most abundant phospholipid in eukaryotic cell membranes, and contrary to phosphatidylcholine, it is concentrated with phosphatidylserine in the cell membrane's inner leaflet. In the visualization, all enzymes that are dark green in colour are membrane-localized. The first pathway synthesizes phosphatidylethanolamine from ethanolamine via the Kennedy pathway. First, the cytosol-localized enzyme choline/ethanolamine kinase catalyzes the conversion of choline into phosphocholine. Second, choline-phosphate cytidylyltransferase, localized to the endoplasmic reticulum membrane, catalyzes the conversion of phosphocholine to CDP-choline. Last, choline/ethanolaminephosphotransferase catalyzes phosphatidylcholine biosynthesis from CDP-choline. It requires either magnesium or manganese ions as cofactors. Phosphatidylethanolamine is also synthesized from phosphatidylserine at the mitochondrial inner membrane by phosphatidylserine decarboxylase. Phosphatidylserine, itself, is synthesized using a base-exchange reaction with phosphatidylcholine. This reaction is catalyzed by phosphatidylserine synthase which is located in the endoplasmic reticulum membrane.

Reactions:
1. PC(18:2(9Z,12Z)/22:0) + L-Serine => Choline + PS(18:2(9Z,12Z)/22:0); catalysed by Phosphatidylserine synthase 1 (Ptdss1); EC 2.7.8.-
2. Transport: PS(18:2(9Z,12Z)/22:0) [Endoplasmic Reticulum Membrane] => PS(18:2(9Z,12Z)/22:0) [Mitochondrial Inner Membrane]
3. PS(18:2(9Z,12Z)/22:0) => Carbon dioxide + PE(18:2(9Z,12Z)/22:0); catalysed by Phosphatidylserine decarboxylase proenzyme, mitochondrial (Pisd)
4. Transport: PE(18:2(9Z,12Z)/22:0) [Endoplasmic Reticulum Membrane] => PE(18:2(9Z,12Z)/22:0) [Mitochondrial Inner Membrane]
5. Ethanolamine + Adenosine triphosphate => Adenosine diphosphate + Hydrogen Ion + O-Phosphoethanolamine; catalysed by Choline kinase alpha (Chka); EC 2.7.1.82
6. Cytidine triphosphate + O-Phosphoethanolamine => CDP-Ethanolamine + Pyrophosphate; catalysed by Ethanolamine-phosphate cytidylyltransferase (Pcyt2); EC 2.7.7.14
7. DG(18:2(9Z,12Z)/22:0/0:0) + CDP-Ethanolamine => Cytidine monophosphate + PE(18:2(9Z,12Z)/22:0); catalysed by Choline/ethanolaminephosphotransferase 1 (Cept1)

Linked pathways:
Phosphatidylcholine Biosynthesis via PC(18:2(9Z,12Z)/22:0)

Proteins:
Phosphatidylserine synthase 1 (Ptdss1, Q99LH2); Ethanolamine-phosphate cytidylyltransferase (Pcyt2, Q922E4); Choline kinase alpha (Chka, O54804); Choline/ethanolaminephosphotransferase 1 (Cept1, Q8BGS7); Phosphatidylserine decarboxylase proenzyme, mitochondrial (Pisd, Q8BSF4)

Metabolites:
Adenosine diphosphate; Adenosine triphosphate; CDP-Ethanolamine; Carbon dioxide; Choline; Cytidine monophosphate; Cytidine triphosphate; DG(18:2(9Z,12Z)/22:0/0:0); Ethanolamine; Hydrogen Ion; L-Serine; O-Phosphoethanolamine; PC(18:2(9Z,12Z)/22:0); PE(18:2(9Z,12Z)/22:0); PS(18:2(9Z,12Z)/22:0); Pyrophosphate

References:
PMID 19468303, PMID 15489334, PMID 15161093, PMID 21183079, PMID 10432300, PMID 16141072, PMID 6862014

Pathway: Phosphatidylethanolamine Biosynthesis PE(18:2(9Z,12Z)/22:0) (SMP0071501, PW072517)